GCA_000018045.1 (dienerlab/2026_strain_course): glyphosate degradation III
Organism: an organism or community that the file does not name
7 reactions and 6 genes.

- H2O + PPi => 2 Phosphate + H+ in the cytosol. diphosphate phosphohydrolase (EC 3.6.1.1), encoded by CP000822_1_2316 or CP000822_1_3001.
- H2O + Triphosphate => PPi + Phosphate + H+ in the cytosol. Triphosphate phosphohydrolase (EC 3.6.1.1), encoded by CP000822_1_2316 or CP000822_1_3001.
- ATP + Ribose 1,5-bisphosphate <=> H+ + ADP + PRPP in the cytosol. ATP:ribose-1,5-bisphosphate phosphotransferase (EC 2.7.4.23), encoded by CP000822_1_3144.
- Adenine + PRPP => PPi + H+ + AMP in the cytosol. AMP:diphosphate phospho-D-ribosyltransferase (EC 2.4.2.7), encoded by CP000822_1_2222 or CP000822_1_2463 or CP000822_1_2698.
- PRPP + Guanine => PPi + H+ + GMP in the cytosol. GMP:diphosphate 5-phospho-alpha-D-ribosyltransferase (EC 2.4.2.7), encoded by CP000822_1_2222 or CP000822_1_2463 or CP000822_1_2698.
- PRPP + 5-Amino-4-imidazolecarboxyamide => PPi + H+ + AICAR in the cytosol. 1-(5'-Phosphoribosyl)-5-amino-4-imidazolecarboxamide:pyrophosphate phosphoribosyltransferase (EC 2.4.2.7), encoded by CP000822_1_2222.
- PPi + H+ + AICAR <=> PRPP + C04051 in the cytosol. adenine phosphoribosyltransferase (EC 2.4.2.7), encoded by CP000822_1_2222.

Genes: CP000822_1_2316, CP000822_1_3001, CP000822_1_2222, CP000822_1_2463, CP000822_1_2698, CP000822_1_3144